One subsystem of AGORA2 Acinetobacter baumannii ABNIH22, a genome-scale metabolic model of Acinetobacter baumannii ABNIH22, version 2.01: 25 reactions and 35 genes.

1. alcohol dehydrogenase (ethanol), EC 1.1.1.1, 1.1.1.71
   Ethanol + NAD+ <-> Acetaldehyde + H+ + NADH  (cytosol)
   Genes: ABNIH22_RS25065 or ABNIH22_RS27680 or ABNIH22_RS34525 or ABNIH22_RS31075 or ABNIH22_RS22855 or ABNIH22_RS26530
   Rhea 25293; KEGG R00754; MetaNetX MNXR95725

2. Aldehyde Dehydrogenase (Acetaldehyde, NAD), EC 1.2.1.3, 1.2.1.5
   Acetaldehyde + H2O + NAD+ -> Acetate + 2 H+ + NADH  (cytosol)
   Genes: ABNIH22_RS24005 or ABNIH22_RS21245 or ABNIH22_RS27695 or ABNIH22_RS27035 or ABNIH22_RS34470 or ABNIH22_RS20955
   Rhea 25297; KEGG R00710; MetaNetX MNXR95749

3. Acetyl Coenzyme A Synthetase, EC 6.2.1.1
   Acetate + ATP + CoA -> Acetyl-CoA + AMP + Diphosphate  (cytosol)
   Genes: ABNIH22_RS24370
   Rhea 23179; KEGG R00235; MetaNetX MNXR95413

4. pyruvate dehydrogenase (dihydrolipoamide) reversible, EC 2.3.1.12
   S-Acetyldihydrolipoamide + CoA <-> Acetyl-CoA + dihydrolipoamide  (cytosol)
   Genes: ABNIH22_RS24460 or ABNIH22_RS28660
   MetaNetX MNXR55828

5. pyruvate dehydrogenase (dihydrolipoamide dehydrogenase), EC 1.8.1.4
   dihydrolipoamide + NAD+ -> H+ + lipoamide + NADH  (cytosol)
   Genes: ABNIH22_RS38465 or ABNIH22_RS26615 or ABNIH22_RS28655
   MetaNetX MNXR55548

6. Thiamin diphosphate carboxylase
   Acetaldehyde + Thiamine diphosphate <-> Hydroxy ethyl Thiamin diphosphate  (cytosol)
   Genes: ABNIH22_RS20965
   MetaNetX MNXR73687

7. aldehyde dehydrogenase D glyceraldehyde NAD
   D-Glyceraldehyde + H2O + NAD+ -> D-glycerate + 2 H+ + NADH  (cytosol)
   Genes: ABNIH22_RS21245 or ABNIH22_RS24005 or ABNIH22_RS27695 or ABNIH22_RS34470 or ABNIH22_RS27035 or ABNIH22_RS20955

8. Enolase, EC 4.2.1.11
   D-Glycerate 2-phosphate <-> H2O + Phosphoenolpyruvate  (cytosol)
   Genes: 1094486.3.2066_3.peg
   Rhea 10167; KEGG R00658; MetaNetX MNXR97932

9. Pyruvate Kinase, EC 2.7.1.40
   ADP + H+ + Phosphoenolpyruvate -> ATP + Pyruvate  (cytosol)
   Rhea 18160; KEGG R00200; MetaNetX MNXR103371

10. L-Lactate Dehydrogenase, EC 1.1.1.27
   L-lactate + NAD+ <-> H+ + NADH + Pyruvate  (cytosol)
   Genes: ABNIH22_RS36090
   Rhea 23447; KEGG R00703; MetaNetX MNXR101040

11. phosphoenolpyruvate synthase, EC 2.7.9.2
   ATP + H2O + Pyruvate -> AMP + 2 H+ + Phosphoenolpyruvate + phosphate  (cytosol)
   Genes: ABNIH22_RS23750
   MetaNetX MNXR4414

12. fructose-1-phosphate kinase, EC 2.7.1.56
   ATP + D-Fructose 1-phosphate -> ADP + D-Fructose 1,6-bisphosphate + H+  (cytosol)
   Genes: ABNIH22_RS36175 and unknown gene
   MetaNetX MNXR2301

13. Fructose-Bisphosphate Aldolase, EC 4.1.2.13
   D-Fructose 1,6-bisphosphate <-> Dihydroxyacetone phosphate + Glyceraldehyde 3-phosphate  (cytosol)
   Genes: 1094486.3.1623_5.peg
   Rhea 14732; KEGG R01068; MetaNetX MNXR99459

14. Triose-Phosphate Isomerase, EC 5.3.1.1
   Dihydroxyacetone phosphate <-> Glyceraldehyde 3-phosphate  (cytosol)
   Genes: 1094486.3.618_45.peg
   KEGG R01015; MetaNetX MNXR104918

15. Glyceraldehyde-3-Phosphate Dehydrogenase, EC 1.2.1.12, 1.2.1.59
   Glyceraldehyde 3-phosphate + NAD+ + phosphate <-> 3-Phospho-D-glyceroyl phosphate + H+ + NADH  (cytosol)
   Genes: 1094486.3.1421_13.peg or 1094486.3.2491_11.peg
   Rhea 10303; KEGG R01061; MetaNetX MNXR100040

16. D-Glyceraldehyde-3-phosphate:NADP+ oxidoreductase(phosphorylating), EC 1.2.1.13, 1.2.1.59
   Glyceraldehyde 3-phosphate + NADP+ + phosphate <-> 3-Phospho-D-glyceroyl phosphate + H+ + NADPH  (cytosol)
   Genes: 1094486.3.1421_13.peg or 1094486.3.67_15.peg
   MetaNetX MNXR50925

17. Phosphoglycerate Kinase, EC 2.7.2.3
   3-Phospho-D-glycerate + ATP <-> 3-Phospho-D-glyceroyl phosphate + ADP  (cytosol)
   Genes: 1094486.3.1625_30.peg
   Rhea 14804; KEGG R01512; MetaNetX MNXR102538

18. Fructose-Bisphosphatase, EC 3.1.3.11
   D-Fructose 1,6-bisphosphate + H2O -> D-Fructose 6-phosphate + phosphate  (cytosol)
   Genes: 1094486.3.6_8.peg
   MetaNetX MNXR99465

19. beta-D-Glucose 6-phosphate ketol-isomerase, EC 5.3.1.9
   beta-D-glucose 6-phosphate <-> D-Fructose 6-phosphate  (cytosol)
   Genes: ABNIH22_RS36115
   MetaNetX MNXR82946

20. Glucose-6-Phosphate Isomerase, EC 5.3.1.9
   D-Glucose 6-phosphate <-> D-Fructose 6-phosphate  (cytosol)
   Genes: 1094486.3.3135_27.peg
   MetaNetX MNXR102535

21. Phosphoenolpyruvate Carboxykinase (GTP), EC 4.1.1.32
   GTP + Oxaloacetate -> CO2 + GDP + Phosphoenolpyruvate  (cytosol)
   Genes: 1094486.3.1976_21.peg
   MetaNetX MNXR69652

22. Phosphofructokinase, EC 2.7.1.11
   ATP + D-Tagatose 6-phosphate -> ADP + H+ + D-Tagatose 1,6-biphosphate  (cytosol)
   Genes: unknown gene and ABNIH22_RS36175
   MetaNetX MNXR4173

23. Phosphoglycerate Mutase, EC 5.4.2.1, 5.4.2.11, 5.4.2.12
   D-Glycerate 2-phosphate <-> 3-Phospho-D-glycerate  (cytosol)
   Genes: 1094486.3.1088_34.peg
   Rhea 15904; KEGG R01518; MetaNetX MNXR102547

24. Phosphoglucomutase, EC 5.4.2.2, 5.4.2.5, 5.4.2.8
   D-Glucose 1-phosphate <-> D-Glucose 6-phosphate  (cytosol)
   Genes: ABNIH22_RS36270
   KEGG R08639; MetaNetX MNXR102548

25. alpha-D-Glucose 6-phosphate ketol-isomerase, EC 5.3.1.9
   D-Glucose 6-phosphate <-> beta-D-glucose 6-phosphate  (cytosol)
   Genes: ABNIH22_RS36115
   MetaNetX MNXR69084

Genes: ABNIH22_RS24370, ABNIH22_RS25065, ABNIH22_RS27680, ABNIH22_RS34525, ABNIH22_RS31075, ABNIH22_RS22855, ABNIH22_RS26530, ABNIH22_RS24005, ABNIH22_RS21245, ABNIH22_RS27695, ABNIH22_RS27035, ABNIH22_RS34470, ABNIH22_RS20955, 1094486.3.2066_3.peg, 1094486.3.1623_5.peg, 1094486.3.6_8.peg, ABNIH22_RS36175, ABNIH22_RS36115, 1094486.3.1421_13.peg, 1094486.3.2491_11.peg, 1094486.3.67_15.peg, ABNIH22_RS36090, ABNIH22_RS24460, ABNIH22_RS28660, ABNIH22_RS38465, ABNIH22_RS26615, ABNIH22_RS28655, 1094486.3.1976_21.peg, 1094486.3.3135_27.peg, 1094486.3.1625_30.peg, 1094486.3.1088_34.peg, ABNIH22_RS36270, ABNIH22_RS23750, ABNIH22_RS20965, 1094486.3.618_45.peg

Subsystem: Glycolysis/gluconeogenesis